One subsystem of SRR9206170.asm1 (Gibbons-Lab/2021_microbiome_course_data), a genome-scale metabolic model of an organism or community that the file does not name: 8 reactions and 12 genes.
The model file names no subsystems; reactions are grouped by the subsystem or pathway that their identifiers have in BiGG, VMH, KEGG or MetaCyc, so a group may be only a fragment of its pathway.

reaction | equation | compartment | EC | gene rule | PMID
1,3-propanediol dehydrogenase | 3-Hydroxypropanal + H+ + NADH <=> 1,3-Propanediol + NAD+ | cytosol | 1.1.1.202 | k141_663_20 | -
Glycerol-3-phosphate dehydrogenase (FAD) | FAD + Glycerol 3-phosphate <=> Dihydroxyacetone phosphate + FADH2 | cytosol | 1.1.5.3, 1.1.99.5 | k141_312_37 | -
Isobutyryl-CoA mutase | Butanoyl-CoA <=> Isobutyryl-CoA | cytosol | 5.4.99.13 | k141_55_26 | -
Inositol 2-dehydrogenase | Myo-Inositol + NAD+ => 2-Inosose + H+ + NADH | cytosol | 1.1.1.18 | k141_479_14 or k141_492_71 or k141_492_73 | -
3-oxoacid CoA-transferase (Succinyl-CoA: acetoacetate) | Acetoacetate + Succinyl-CoA <=> Acetoacetyl-CoA + Succinate | cytosol | 2.8.3.5 | k141_245_4 or k141_439_21 | -
Fumarate reductase / succinate dehydrogenase (irreversible) (periplasmic, membrane potential dissipating) | 2 H+ [periplasm] + Menaquinone 8 [cytosol] + Succinate [cytosol] => Fumarate [cytosol] + 2 H+ [cytosol] + Menaquinol 8 [cytosol] | several | - | k141_20_27 and k141_20_28 and k141_20_29 | -
Pyruvate,phosphate dikinase. | ATP + Phosphate + Pyruvate => AMP + H+ + Phosphoenolpyruvate + Diphosphate | cytosol | 2.7.9.1 | k141_423_80 | -
Vinylacetyl-CoA Delta-isomerase | Vinylacetyl-CoA <=> Crotonoyl-CoA | cytosol | 5.3.3.3 | - | -

Genes: k141_663_20, k141_20_27, k141_20_28, k141_20_29, k141_312_37, k141_55_26, k141_479_14, k141_492_71, k141_492_73, k141_245_4, k141_439_21, k141_423_80

Subsystem: Central Metabolism